# Metabolic pathways - Haemophilus pittmaniae (part 3 of 5)
KEGG pathway hpit01100
Organism: Haemophilus pittmaniae (Prokaryotes > Bacteria > other Gammaproteobacteria > Haemophilus)
The steps and any description are KEGG's general ones. This genome's genes are matched to them by orthology.

Phosphate acetyltransferase-acetate kinase pathway, acetyl-CoA => acetate (module M00579, complete in this genome)
(2) Acetyl phosphate <=> Acetate. ATP + Acetate <=> ADP + Acetyl phosphate (R00315, EC 2.7.2.1). Catalysed by acetate kinase: ackA (NCTC13334_01474).

CAM (Crassulacean acid metabolism), dark (module M00168, complete in this genome)
(1) Phosphoenolpyruvate + CO2 <=> Oxaloacetate. Orthophosphate + Oxaloacetate <=> H2O + Phosphoenolpyruvate + CO2 (R00345, EC 4.1.1.31). Catalysed by phosphoenolpyruvate carboxylase: ppc (NCTC13334_01698).
(2) Oxaloacetate <=> (S)-Malate. (S)-Malate + NAD+ <=> Oxaloacetate + NADH + H+ (R00342, EC 1.1.1.37). Catalysed by malate dehydrogenase: mdh (NCTC13334_01550).

Proline degradation, proline => glutamate (module M00970, complete in this genome)
(1) L-Proline <=> (S)-1-Pyrroline-5-carboxylate. L-Proline + Quinone <=> (S)-1-Pyrroline-5-carboxylate + Hydroquinone (R01253, EC 1.5.5.2). Catalysed by RHH-type transcriptional regulator, proline utilization regulon repressor / proline dehydrogenase / delta 1-pyrroline-5-carboxylate dehydrogenase: putA (NCTC13334_01332).
(2) (S)-1-Pyrroline-5-carboxylate <=> L-Glutamate 5-semialdehyde. L-Glutamate 5-semialdehyde <=> (S)-1-Pyrroline-5-carboxylate + H2O (R03314). Non-enzymatic.
(3) L-Glutamate 5-semialdehyde <=> L-Glutamate. L-Glutamate 5-semialdehyde + NADP+ + H2O <=> L-Glutamate + NADPH + H+ (R13148, EC 1.2.1.88). Catalysed by RHH-type transcriptional regulator, proline utilization regulon repressor / proline dehydrogenase / delta 1-pyrroline-5-carboxylate dehydrogenase: putA.

Citrate cycle (TCA cycle, Krebs cycle) (module M00009, partly present)
(1) Acetyl-CoA + Oxaloacetate <=> Citrate. Reaction R00351 (gltA), as in step 1 of module M00010.
(2) Citrate <=> Isocitrate. Reaction R01325 (acnB), as in step 2 of module M00010. Then: Reaction R01900 (acnB), as in step 2 of module M00010. Alternatively: Reaction R01324 (acnB), as in step 2 of module M00010.
(3) Isocitrate <=> 2-Oxoglutarate. Reaction R01899 (icd), as in step 3 of module M00010. Then: Reaction R00268 (icd), as in step 3 of module M00010. Alternatively: Reaction R00267 (icd), as in step 3 of module M00010.
(4) 2-Oxoglutarate + Enzyme N6-(lipoyl)lysine => [Dihydrolipoyllysine-residue succinyltransferase] S-succinyldihydrolipoyllysine. 2-Oxoglutarate + Thiamin diphosphate <=> 3-Carboxy-1-hydroxypropyl-ThPP + CO2 (R00621, EC 1.2.4.2). Catalysed by 2-oxoglutarate dehydrogenase E1 component: sucA (NCTC13334_01749). Then: 3-Carboxy-1-hydroxypropyl-ThPP + Enzyme N6-(lipoyl)lysine <=> [Dihydrolipoyllysine-residue succinyltransferase] S-succinyldihydrolipoyllysine + Thiamin diphosphate (R03316, EC 1.2.4.2). Catalysed by 2-oxoglutarate dehydrogenase E1 component: sucA. Alternatively: 2-Oxoglutarate + Enzyme N6-(lipoyl)lysine <=> [Dihydrolipoyllysine-residue succinyltransferase] S-succinyldihydrolipoyllysine + CO2 (R01700, EC 1.2.4.2). Catalysed by 2-oxoglutarate dehydrogenase E1 component: sucA.
(5) [Dihydrolipoyllysine-residue succinyltransferase] S-succinyldihydrolipoyllysine => Succinyl-CoA + Enzyme N6-(dihydrolipoyl)lysine. Succinyl-CoA + Enzyme N6-(dihydrolipoyl)lysine <=> CoA + [Dihydrolipoyllysine-residue succinyltransferase] S-succinyldihydrolipoyllysine (R02570, EC 2.3.1.61). Catalysed by 2-oxoglutarate dehydrogenase E2 component (dihydrolipoamide succinyltransferase): sucB (NCTC13334_01748).
(6) Enzyme N6-(dihydrolipoyl)lysine <=> Enzyme N6-(lipoyl)lysine. Enzyme N6-(dihydrolipoyl)lysine + NAD+ <=> Enzyme N6-(lipoyl)lysine + NADH + H+ (R07618, EC 1.8.1.4). Catalysed by dihydrolipoyl dehydrogenase: lpdA (NCTC13334_01350).
(7) Succinyl-CoA <=> Succinate. ATP + Succinate + CoA <=> ADP + Orthophosphate + Succinyl-CoA (R00405, EC 6.2.1.5). Catalysed by succinyl-CoA synthetase alpha subunit: sucD (NCTC13334_01814); succinyl-CoA synthetase beta subunit: sucC (NCTC13334_01815).
(8) Succinate <=> Fumarate. Quinone + Succinate <=> Hydroquinone + Fumarate (R02164, EC 1.3.5.1). Catalysed by succinate dehydrogenase iron-sulfur subunit: frdB (NCTC13334_00172); succinate dehydrogenase subunit C: frdC (NCTC13334_00173); succinate dehydrogenase subunit D: frdD (NCTC13334_00174).
(9) Fumarate <=> (S)-Malate. (S)-Malate <=> Fumarate + H2O (R01082, EC 4.2.1.2). Catalysed by fumarate hydratase, class II: fumC (NCTC13334_01793).
(10) (S)-Malate <=> Oxaloacetate. Reaction R00342 (mdh), as in step 2 of module M00168.

Glycolysis (Embden-Meyerhof pathway), glucose => pyruvate (module M00001, partly present)
(1) alpha-D-Glucose <=> alpha-D-Glucose 6-phosphate. Reaction R01786 or R02189 or R09085. No gene is listed for this step.
(2) alpha-D-Glucose 6-phosphate <=> D-Fructose 6-phosphate. Reaction R13199 (pgi), as in step 9 of module M00004.
(3) D-Fructose 6-phosphate <=> D-Fructose 1,6-bisphosphate. ATP + D-Fructose 6-phosphate <=> ADP + D-Fructose 1,6-bisphosphate (R00756, EC 2.7.1.11). Catalysed by 6-phosphofructokinase 1: pfkA (NCTC13334_02026).
(4) D-Fructose 1,6-bisphosphate <=> Glycerone phosphate + D-Glyceraldehyde 3-phosphate. Reaction R01068 (fbaA), as in step 7 of module M00003.
(5) Glycerone phosphate <=> D-Glyceraldehyde 3-phosphate. Reaction R01015 (tpiA), as in step 6 of module M00003.
(6) D-Glyceraldehyde 3-phosphate <=> 3-Phospho-D-glyceroyl phosphate. Reaction R01061 (gapA), as in step 5 of module M00003.
(7) 3-Phospho-D-glyceroyl phosphate <=> 3-Phospho-D-glycerate. Reaction R01512 (pgk), as in step 4 of module M00003.
(8) 3-Phospho-D-glycerate <=> 2-Phospho-D-glycerate. Reaction R01518 (gpmA_1), as in step 3 of module M00003.
(9) 2-Phospho-D-glycerate <=> Phosphoenolpyruvate. Reaction R00658 (eno), as in step 2 of module M00003.
(10) Phosphoenolpyruvate <=> Pyruvate. ATP + Pyruvate <=> ADP + Phosphoenolpyruvate (R00200, EC 2.7.1.40). Catalysed by pyruvate kinase: pykA (NCTC13334_01808).

Menaquinone biosynthesis, chorismate (+ polyprenyl-PP) => menaquinol (module M00116, partly present)
(1) Chorismate <=> Isochorismate (R01717, EC 5.4.4.2). Catalysed by menaquinone-specific isochorismate synthase: menF (NCTC13334_01271).
(2) Isochorismate <=> 2-Succinyl-5-enolpyruvyl-6-hydroxy-3-cyclohexene-1-carboxylate. Isochorismate + 2-Oxoglutarate <=> 2-Succinyl-5-enolpyruvyl-6-hydroxy-3-cyclohexene-1-carboxylate + CO2 (R08165, EC 2.2.1.9). Catalysed by 2-succinyl-5-enolpyruvyl-6-hydroxy-3-cyclohexene-1-carboxylate synthase: menD (NCTC13334_01272).
(3) 2-Succinyl-5-enolpyruvyl-6-hydroxy-3-cyclohexene-1-carboxylate <=> (1R,6R)-6-Hydroxy-2-succinylcyclohexa-2,4-diene-1-carboxylate. 2-Succinyl-5-enolpyruvyl-6-hydroxy-3-cyclohexene-1-carboxylate <=> (1R,6R)-6-Hydroxy-2-succinylcyclohexa-2,4-diene-1-carboxylate + Pyruvate (R08166, EC 4.2.99.20). Catalysed by 2-succinyl-6-hydroxy-2,4-cyclohexadiene-1-carboxylate synthase: menH (NCTC13334_01273).
(4) (1R,6R)-6-Hydroxy-2-succinylcyclohexa-2,4-diene-1-carboxylate <=> 2-Succinylbenzoate. 2-Succinylbenzoate + H2O <=> (1R,6R)-6-Hydroxy-2-succinylcyclohexa-2,4-diene-1-carboxylate (R04031, EC 4.2.1.113). Catalysed by o-succinylbenzoate synthase: menC (NCTC13334_00883).
(5) 2-Succinylbenzoate <=> 2-Succinylbenzoyl-CoA. ATP + 2-Succinylbenzoate + CoA <=> AMP + Diphosphate + 2-Succinylbenzoyl-CoA (R04030, EC 6.2.1.26). Catalysed by o-succinylbenzoate---CoA ligase: menE (NCTC13334_01235).
(6) 2-Succinylbenzoyl-CoA <=> 1,4-Dihydroxy-2-naphthoyl-CoA. 2-Succinylbenzoyl-CoA <=> 1,4-Dihydroxy-2-naphthoyl-CoA + H2O (R07263, EC 4.1.3.36). Catalysed by naphthoate synthase: menB (NCTC13334_00882).
(7) 1,4-Dihydroxy-2-naphthoyl-CoA <=> 1,4-Dihydroxy-2-naphthoate. 1,4-Dihydroxy-2-naphthoyl-CoA + H2O <=> 1,4-Dihydroxy-2-naphthoate + CoA (R07262, EC 3.1.2.28). Catalysed by 1,4-dihydroxy-2-naphthoyl-CoA hydrolase: NCTC13334_01306.
(8) 1,4-Dihydroxy-2-naphthoate + all-trans-Polyprenyl diphosphate <=> Demethylmenaquinol. all-trans-Polyprenyl diphosphate + 1,4-Dihydroxy-2-naphthoate <=> Demethylmenaquinol + Diphosphate + CO2 (R10757, EC 2.5.1.74). Catalysed by 1,4-dihydroxy-2-naphthoate polyprenyltransferase: menA (NCTC13334_00051).
(9) Demethylmenaquinol <=> Menaquinol. Reaction R09736. No gene is listed for this step.

C5 isoprenoid biosynthesis, non-mevalonate pathway (module M00096, partly present)
(1) D-Glyceraldehyde 3-phosphate + Pyruvate <=> 1-Deoxy-D-xylulose 5-phosphate. Pyruvate + D-Glyceraldehyde 3-phosphate <=> 1-Deoxy-D-xylulose 5-phosphate + CO2 (R05636, EC 2.2.1.7). Catalysed by 1-deoxy-D-xylulose-5-phosphate synthase: dxs (NCTC13334_01579).
(2) 1-Deoxy-D-xylulose 5-phosphate <=> 2-C-Methyl-D-erythritol 4-phosphate. 2-C-Methyl-D-erythritol 4-phosphate + NADP+ <=> 1-Deoxy-D-xylulose 5-phosphate + NADPH + H+ (R05688, EC 1.1.1.267). Catalysed by 1-deoxy-D-xylulose-5-phosphate reductoisomerase: dxr (NCTC13334_00952).
(3) 2-C-Methyl-D-erythritol 4-phosphate <=> 4-(Cytidine 5'-diphospho)-2-C-methyl-D-erythritol. 2-C-Methyl-D-erythritol 4-phosphate + CTP <=> 4-(Cytidine 5'-diphospho)-2-C-methyl-D-erythritol + Diphosphate (R05633, EC 2.7.7.60). Catalysed by 2-C-methyl-D-erythritol 4-phosphate cytidylyltransferase: ispD (NCTC13334_00824).
(4) 4-(Cytidine 5'-diphospho)-2-C-methyl-D-erythritol <=> 2-Phospho-4-(cytidine 5'-diphospho)-2-C-methyl-D-erythritol. 4-(Cytidine 5'-diphospho)-2-C-methyl-D-erythritol + ATP <=> 2-Phospho-4-(cytidine 5'-diphospho)-2-C-methyl-D-erythritol + ADP (R05634, EC 2.7.1.148). Catalysed by 4-diphosphocytidyl-2-C-methyl-D-erythritol kinase: ispE (NCTC13334_01519).
(5) 2-Phospho-4-(cytidine 5'-diphospho)-2-C-methyl-D-erythritol <=> 2-C-Methyl-D-erythritol 2,4-cyclodiphosphate. 2-Phospho-4-(cytidine 5'-diphospho)-2-C-methyl-D-erythritol <=> 2-C-Methyl-D-erythritol 2,4-cyclodiphosphate + CMP (R05637, EC 4.6.1.12). Catalysed by 2-C-methyl-D-erythritol 2,4-cyclodiphosphate synthase: ispF (NCTC13334_00823).
(6) 2-C-Methyl-D-erythritol 2,4-cyclodiphosphate <=> 1-Hydroxy-2-methyl-2-butenyl 4-diphosphate. 2-C-Methyl-D-erythritol 2,4-cyclodiphosphate + 2 Reduced ferredoxin <=> 1-Hydroxy-2-methyl-2-butenyl 4-diphosphate + H2O + 2 Oxidized ferredoxin (R08689, EC 1.17.7.1). Catalysed by (E)-4-hydroxy-3-methylbut-2-enyl-diphosphate synthase: ispG (NCTC13334_02056). Alternatively: 1-Hydroxy-2-methyl-2-butenyl 4-diphosphate + H2O + Oxidized flavodoxin <=> 2-C-Methyl-D-erythritol 2,4-cyclodiphosphate + Reduced flavodoxin (R10859, EC 1.17.7.3). Catalysed by (E)-4-hydroxy-3-methylbut-2-enyl-diphosphate synthase: ispG.
(7) 1-Hydroxy-2-methyl-2-butenyl 4-diphosphate <=> Isopentenyl diphosphate. 1-Hydroxy-2-methyl-2-butenyl 4-diphosphate + 2 Reduced ferredoxin + 2 H+ <=> Isopentenyl diphosphate + 2 Oxidized ferredoxin + H2O (R05884, EC 1.17.7.4). Catalysed by 4-hydroxy-3-methylbut-2-en-1-yl diphosphate reductase: ispH (NCTC13334_00347).
(8) Isopentenyl diphosphate <=> Dimethylallyl diphosphate. Reaction R01123. No gene is listed for this step.

Pimeloyl-ACP biosynthesis, BioC-BioH pathway, malonyl-ACP => pimeloyl-ACP (module M00572, partly present)
(1) Malonyl-[acyl-carrier protein] <=> Malonyl-[acp] methyl ester. Reaction R09543. No gene is listed for this step.
(2) Malonyl-[acp] methyl ester <=> 3-Ketoglutaryl-[acp] methyl ester. Malonyl-[acp] methyl ester + Malonyl-[acyl-carrier protein] <=> 3-Ketoglutaryl-[acp] methyl ester + CO2 + Acyl-carrier protein (R10115, EC 2.3.1.179, 2.3.1.41). Catalysed by 3-oxoacyl-[acyl-carrier-protein] synthase I: fabF_1, fabF_3, fabB; 3-oxoacyl-[acyl-carrier-protein] synthase II: fabF_2.
(3) 3-Ketoglutaryl-[acp] methyl ester <=> 3-Hydroxyglutaryl-[acp] methyl ester. 3-Ketoglutaryl-[acp] methyl ester + NADPH + H+ <=> 3-Hydroxyglutaryl-[acp] methyl ester + NADP+ (R10116, EC 1.1.1.100). Catalysed by 3-oxoacyl-[acyl-carrier protein] reductase: fabG_1, fabG_2.
(4) 3-Hydroxyglutaryl-[acp] methyl ester <=> Enoylglutaryl-[acp] methyl ester. 3-Hydroxyglutaryl-[acp] methyl ester <=> Enoylglutaryl-[acp] methyl ester + H2O (R10117, EC 4.2.1.59). Catalysed by 3-hydroxyacyl-[acyl-carrier-protein] dehydratase: fabZ.
(5) Enoylglutaryl-[acp] methyl ester <=> Glutaryl-[acp] methyl ester. Enoylglutaryl-[acp] methyl ester + NADPH + H+ <=> Glutaryl-[acp] methyl ester + NADP+ (R10118, EC 1.3.1.10). Catalysed by enoyl-[acyl-carrier protein] reductase I: fabI.
(6) Glutaryl-[acp] methyl ester <=> 3-Ketopimeloyl-[acp] methyl ester. Glutaryl-[acp] methyl ester + Malonyl-[acyl-carrier protein] <=> 3-Ketopimeloyl-[acp] methyl ester + CO2 + Acyl-carrier protein (R10119, EC 2.3.1.179, 2.3.1.41). Catalysed by 3-oxoacyl-[acyl-carrier-protein] synthase I: fabF_1, fabF_3, fabB; 3-oxoacyl-[acyl-carrier-protein] synthase II: fabF_2.
(7) 3-Ketopimeloyl-[acp] methyl ester <=> 3-Hydroxypimeloyl-[acp] methyl ester. 3-Ketopimeloyl-[acp] methyl ester + NADPH + H+ <=> 3-Hydroxypimeloyl-[acp] methyl ester + NADP+ (R10120, EC 1.1.1.100). Catalysed by 3-oxoacyl-[acyl-carrier protein] reductase: fabG_1, fabG_2.
(8) 3-Hydroxypimeloyl-[acp] methyl ester <=> Enoylpimeloyl-[acp] methyl ester. 3-Hydroxypimeloyl-[acp] methyl ester <=> Enoylpimeloyl-[acp] methyl ester + H2O (R10121, EC 4.2.1.59). Catalysed by 3-hydroxyacyl-[acyl-carrier-protein] dehydratase: fabZ.
(9) Enoylpimeloyl-[acp] methyl ester <=> Pimeloyl-[acyl-carrier protein] methyl ester. Enoylpimeloyl-[acp] methyl ester + NADPH + H+ <=> Pimeloyl-[acyl-carrier protein] methyl ester + NADP+ (R10122, EC 1.3.1.10). Catalysed by enoyl-[acyl-carrier protein] reductase I: fabI.
(10) Pimeloyl-[acyl-carrier protein] methyl ester <=> Pimeloyl-[acyl-carrier protein]. Reaction R09725. No gene is listed for this step.

Formaldehyde assimilation, serine pathway (module M00346, partly present)
(1) Glycine <=> L-Serine. 5,10-Methylenetetrahydrofolate + Glycine + H2O <=> Tetrahydrofolate + L-Serine (R00945, EC 2.1.2.1). Catalysed by glycine hydroxymethyltransferase: glyA (NCTC13334_00061).
(2) L-Serine <=> Hydroxypyruvate. Reaction R00588. No gene is listed for this step.
(3) Hydroxypyruvate <=> D-Glycerate. D-Glycerate + NAD+ <=> Hydroxypyruvate + NADH + H+ (R01388, EC 1.1.1.29). Catalysed by glycerate dehydrogenase: NCTC13334_01864.
(4) D-Glycerate <=> 2-Phospho-D-glycerate. D-Glycerate + ATP <=> 2-Phospho-D-glycerate + ADP (R08572, EC 2.7.1.165). Catalysed by glycerate 2-kinase: glxK (NCTC13334_00351).
(5) 2-Phospho-D-glycerate <=> Phosphoenolpyruvate. Reaction R00658 (eno), as in step 2 of module M00003.
(6) Phosphoenolpyruvate <=> Oxaloacetate. Reaction R00345 (ppc), as in step 1 of module M00168.
(7) Oxaloacetate <=> (S)-Malate. Reaction R00342 (mdh), as in step 2 of module M00168.
(8) (S)-Malate <=> L-Malyl-CoA. Reaction R01256. No gene is listed for this step.
(9) L-Malyl-CoA <=> Glyoxylate. Reaction R00473. No gene is listed for this step.
(10) Glyoxylate <=> Glycine. Reaction R00588. No gene is listed for this step.

Ornithine-ammonia cycle (module M00978, partly present)
(1) Ammonia <=> L-Glutamine. ATP + L-Glutamate + Ammonia <=> ADP + Orthophosphate + L-Glutamine (R00253, EC 6.3.1.2). Catalysed by glutamine synthetase: glnA (NCTC13334_00194).
(2) L-Glutamine <=> Carbamoyl phosphate. 2 ATP + L-Glutamine + HCO3- + H2O <=> 2 ADP + Orthophosphate + L-Glutamate + Carbamoyl phosphate (R00575, EC 6.3.5.5). Catalysed by carbamoyl-phosphate synthase large subunit: carB (NCTC13334_00727); carbamoyl-phosphate synthase small subunit: carA (NCTC13334_00729).
(3) Carbamoyl phosphate <=> L-Citrulline. Reaction R01398 (arcB_1), as in step 1 of module M00844.
(4) L-Citrulline <=> N-(L-Arginino)succinate. Reaction R01954 (argG), as in step 2 of module M00844.
(5) N-(L-Arginino)succinate <=> L-Arginine. Reaction R01086 (argH), as in step 3 of module M00844.
(6) L-Arginine <=> CO2 + Ammonia. Reaction R13308. No gene is listed for this step.

De novo pyrimidine biosynthesis, glutamine (+ PRPP) => UMP (module M00051, partly present)
(1) L-Glutamine <=> Carbamoyl phosphate. Reaction R00575 (carB, carA), as in step 2 of module M00978.
(2) Carbamoyl phosphate <=> N-Carbamoyl-L-aspartate. Reaction R01397. No gene is listed for this step.
(3) N-Carbamoyl-L-aspartate <=> (S)-Dihydroorotate. Reaction R01993. No gene is listed for this step.
(4) (S)-Dihydroorotate <=> Orotate. (S)-Dihydroorotate + Quinone <=> Orotate + Hydroquinone (R01868, EC 1.3.5.2). Catalysed by dihydroorotate dehydrogenase: pyrD (NCTC13334_01615).
(5) Orotate + 5-Phospho-alpha-D-ribose 1-diphosphate <=> Orotidine 5'-phosphate. Orotidine 5'-phosphate + Diphosphate <=> Orotate + 5-Phospho-alpha-D-ribose 1-diphosphate (R01870, EC 2.4.2.10). Catalysed by orotate phosphoribosyltransferase: pyrE (NCTC13334_00208).
(6) Orotidine 5'-phosphate <=> UMP. Orotidine 5'-phosphate <=> UMP + CO2 (R00965, EC 4.1.1.23). Catalysed by orotidine-5'-phosphate decarboxylase: pyrF (NCTC13334_01415).

Denitrification, nitrate => nitrogen (module M00529, partly present)
(1) Nitrate <=> Nitrite. Nitrite + Acceptor + H2O <=> Nitrate + Reduced acceptor (R00798, EC 1.7.99.-). Catalysed by nitrate reductase (cytochrome): napA (NCTC13334_00931); nitrate reductase (cytochrome), electron transfer subunit: napB (NCTC13334_00928).
- Alternative to step 1: Nitrate <=> Nitrite. 2 Ferrocytochrome + Nitrate <=> 2 Ferricytochrome + Nitrite + H2O (R03071, EC 1.9.6.1). Catalysed by nitrate reductase (cytochrome): napA.
(2) Nitrite <=> Nitric oxide. Nitric oxide + H2O + Ferricytochrome c <=> Nitrite + Ferrocytochrome c + H+ (R00783, EC 1.7.2.1). Catalysed by nitrite reductase (NO-forming): aniA (NCTC13334_01960). Alternatively: Nitric oxide + H2O + Oxidized azurin <=> Nitrite + Reduced azurin + H+ (R00785, EC 1.7.2.1). Catalysed by nitrite reductase (NO-forming): aniA.
(3) Nitric oxide <=> Nitrous oxide. Reaction R00294. No gene is listed for this step.
(4) Nitrous oxide <=> Nitrogen. Reaction R02804. No gene is listed for this step.

Molybdenum cofactor biosynthesis, GTP => molybdenum cofactor (module M00880, partly present)
(1) GTP <=> (8S)-3',8-Cyclo-7,8-dihydroguanosine 5'-triphosphate. Reaction R09394. No gene is listed for this step.
(2) (8S)-3',8-Cyclo-7,8-dihydroguanosine 5'-triphosphate <=> Precursor Z. (8S)-3',8-Cyclo-7,8-dihydroguanosine 5'-triphosphate + H2O <=> Precursor Z + Diphosphate (R11372, EC 4.6.1.17). Catalysed by cyclic pyranopterin monophosphate synthase: moaC (NCTC13334_01584).
(3) Precursor Z <=> Molybdopterin. Precursor Z + 2 Thiocarboxy-[sulfur-carrier protein] <=> Molybdopterin + 2 Sulfur-carrier protein (R09395, EC 2.8.1.12). Catalysed by molybdopterin synthase catalytic subunit: moaE (NCTC13334_01586).
(4) Molybdopterin <=> Adenylated molybdopterin. ATP + Molybdopterin <=> Diphosphate + Adenylated molybdopterin (R09726, EC 2.7.7.75). Catalysed by molybdopterin adenylyltransferase: mogA (NCTC13334_00314).
(5) Adenylated molybdopterin <=> Molybdoenzyme molybdenum cofactor. Adenylated molybdopterin + Molybdate <=> Molybdoenzyme molybdenum cofactor + AMP + H2O (R09735, EC 2.10.1.1). Catalysed by molybdopterin molybdotransferase: moeA (NCTC13334_01763).

Adenine ribonucleotide degradation, AMP => Urate (module M00958, partly present)
(1) AMP <=> IMP. Reaction R00181. No gene is listed for this step.
(2) IMP <=> Inosine. IMP + H2O <=> Inosine + Orthophosphate (R01126, EC 3.1.3.5). Catalysed by 5'/3'-nucleotidase: surE (NCTC13334_00295); 5'-nucleotidase / UDP-sugar diphosphatase: ushA (NCTC13334_01206).
(3) From the substrate of step 1: AMP <=> Adenosine. AMP + H2O <=> Adenosine + Orthophosphate (R00183, EC 3.1.3.5). Catalysed by 5'/3'-nucleotidase: surE; 5'-nucleotidase / UDP-sugar diphosphatase: ushA.
(4) Adenosine <=> Inosine. Adenosine + H2O <=> Inosine + Ammonia (R01560, EC 3.5.4.4). Catalysed by purine-nucleoside/S-methyl-5'-thioadenosine phosphorylase / adenosine deaminase: trmU (NCTC13334_00974).
(5) Inosine <=> Hypoxanthine. Inosine + Orthophosphate <=> Hypoxanthine + alpha-D-Ribose 1-phosphate (R01863, EC 2.4.2.1). Catalysed by purine-nucleoside phosphorylase: deoD (NCTC13334_00361); purine-nucleoside/S-methyl-5'-thioadenosine phosphorylase / adenosine deaminase: trmU.
(6) Hypoxanthine <=> Xanthine. Reaction R01768 or R01769. No gene is listed for this step.
(7) Xanthine <=> Urate. Reaction R02103 or R02107. No gene is listed for this step.

Phenylalanine biosynthesis, chorismate => phenylpyruvate => phenylalanine (module M00024, partly present)
(1) Chorismate <=> Prephenate (R01715, EC 5.4.99.5). Catalysed by chorismate mutase / prephenate dehydratase: pheA (NCTC13334_01207); chorismate mutase / prephenate dehydrogenase: tyrA (NCTC13334_01563).
(2) Prephenate <=> Phenylpyruvate. Prephenate <=> Phenylpyruvate + H2O + CO2 (R01373, EC 4.2.1.51). Catalysed by chorismate mutase / prephenate dehydratase: pheA.
(3) Phenylpyruvate <=> L-Phenylalanine. L-Phenylalanine + 2-Oxoglutarate <=> Phenylpyruvate + L-Glutamate (R00694, EC 2.6.1.1, 2.6.1.9). Catalysed by aspartate aminotransferase: aspC (NCTC13334_01562); histidinol-phosphate aminotransferase: hisC, hisC2.

Tyrosine biosynthesis, chorismate => HPP => tyrosine (module M00025, partly present)
(1) Chorismate <=> Prephenate. Reaction R01715 (pheA, tyrA), as in step 1 of module M00024.
(2) Prephenate <=> 3-(4-Hydroxyphenyl)pyruvate. Prephenate + NAD+ <=> 3-(4-Hydroxyphenyl)pyruvate + CO2 + NADH + H+ (R01728, EC 1.3.1.12). Catalysed by chorismate mutase / prephenate dehydrogenase: tyrA.
(3) 3-(4-Hydroxyphenyl)pyruvate <=> L-Tyrosine. L-Tyrosine + 2-Oxoglutarate <=> 3-(4-Hydroxyphenyl)pyruvate + L-Glutamate (R00734, EC 2.6.1.1, 2.6.1.9). Catalysed by aspartate aminotransferase: aspC; histidinol-phosphate aminotransferase: hisC, hisC2.

C1-unit interconversion, prokaryotes (module M00140, partly present)
(1) Tetrahydrofolate <=> 5,10-Methylenetetrahydrofolate. Reaction R00945 (glyA), as in step 1 of module M00346.
(2) 5,10-Methylenetetrahydrofolate <=> 5,10-Methenyltetrahydrofolate. 5,10-Methylenetetrahydrofolate + NADP+ <=> 5,10-Methenyltetrahydrofolate + NADPH (R01220, EC 1.5.1.5). Catalysed by methylenetetrahydrofolate dehydrogenase (NADP+) / methenyltetrahydrofolate cyclohydrolase: folD (NCTC13334_00260).
(3) 5,10-Methenyltetrahydrofolate <=> 10-Formyltetrahydrofolate. 5,10-Methenyltetrahydrofolate + H2O <=> 10-Formyltetrahydrofolate + H+ (R01655, EC 3.5.4.9). Catalysed by methylenetetrahydrofolate dehydrogenase (NADP+) / methenyltetrahydrofolate cyclohydrolase: folD.
(4) 10-Formyltetrahydrofolate <=> Tetrahydrofolate. Reaction R00943. No gene is listed for this step.

Assimilatory sulfate reduction, sulfate => H2S (module M00176, partly present)
(1) Sulfate <=> Adenylyl sulfate. ATP + Sulfate <=> Diphosphate + Adenylyl sulfate (R00529, EC 2.7.7.4). Catalysed by sulfate adenylyltransferase subunit 1: tuf_3 (NCTC13334_01946); sulfate adenylyltransferase subunit 2: cysD (NCTC13334_01947).
(2) Adenylyl sulfate <=> 3'-Phosphoadenylyl sulfate. Reaction R00509. No gene is listed for this step.
(3) 3'-Phosphoadenylyl sulfate <=> Sulfite. Thioredoxin + 3'-Phosphoadenylyl sulfate <=> Thioredoxin disulfide + Sulfite + Adenosine 3',5'-bisphosphate (R02021, EC 1.8.4.8). Catalysed by phosphoadenosine phosphosulfate reductase: cysH (NCTC13334_01948).
(4) Sulfite <=> Hydrogen sulfide. Hydrogen sulfide + 3 NADP+ + 3 H2O <=> Sulfite + 3 NADPH + 3 H+ (R00858, EC 1.8.1.2). Catalysed by sulfite reductase (NADPH) flavoprotein alpha-component: mioC_2 (NCTC13334_01945); sulfite reductase (NADPH) hemoprotein beta-component: cysI (NCTC13334_01944).

Isoleucine biosynthesis, pyruvate => 2-oxobutanoate (module M00535, partly present)
(1) Pyruvate <=> (R)-2-Methylmalate. Reaction R07399. No gene is listed for this step.
(2) (R)-2-Methylmalate <=> 2-Methylmaleate. (R)-2-Methylmalate <=> 2-Methylmaleate + H2O (R03896, EC 4.2.1.35). Catalysed by 3-isopropylmalate/(R)-2-methylmalate dehydratase large subunit: leuC; 3-isopropylmalate/(R)-2-methylmalate dehydratase small subunit: leuD1.
(3) 2-Methylmaleate <=> D-erythro-3-Methylmalate. 2-Methylmaleate + H2O <=> D-erythro-3-Methylmalate (R03898, EC 4.2.1.35). Catalysed by 3-isopropylmalate/(R)-2-methylmalate dehydratase large subunit: leuC; 3-isopropylmalate/(R)-2-methylmalate dehydratase small subunit: leuD1.
(4) D-erythro-3-Methylmalate <=> 2-Oxobutanoate. 2-Oxobutanoate + CO2 + NADH + H+ <=> D-erythro-3-Methylmalate + NAD+ (R00994, EC 1.1.1.85). Catalysed by 3-isopropylmalate dehydrogenase: leuB.

Cysteine biosynthesis, methionine => cysteine (module M00609, partly present)
(1) L-Methionine <=> S-Adenosyl-L-methionine. Orthophosphate + Diphosphate + S-Adenosyl-L-methionine <=> ATP + L-Methionine + H2O (R00177, EC 2.5.1.6). Catalysed by S-adenosylmethionine synthetase: metK (NCTC13334_01282).
(2) S-Adenosyl-L-methionine <=> S-Adenosyl-L-homocysteine. Reaction R10404. No gene is listed for this step.
(3) S-Adenosyl-L-homocysteine <=> S-Ribosyl-L-homocysteine. S-Adenosyl-L-homocysteine + H2O <=> S-Ribosyl-L-homocysteine + Adenine (R00194, EC 3.2.2.9). Catalysed by adenosylhomocysteine nucleosidase: mtnN (NCTC13334_01408).
(4) S-Ribosyl-L-homocysteine <=> L-Homocysteine. S-Ribosyl-L-homocysteine <=> (S)-4,5-Dihydroxypentane-2,3-dione + L-Homocysteine (R01291, EC 4.4.1.21). Catalysed by S-ribosylhomocysteine lyase: luxS (NCTC13334_00684).
(5) L-Homocysteine <=> L-Cystathionine. Reaction R10305. No gene is listed for this step.
(6) L-Cystathionine <=> L-Cysteine. Reaction R01001. No gene is listed for this step.

Galactofuranan biosynthesis, decaprenyl phosphate + UDP-GlcNAc (+ dTDP-Rha/UDP-Galf) => GL-5 (module M00888, partly present)
(1) Decaprenol phosphate + UDP-N-acetyl-D-glucosamine <=> GlcNAc-pyrophosphoryldecaprenol. UDP-N-acetyl-D-glucosamine + Decaprenol phosphate <=> UMP + GlcNAc-pyrophosphoryldecaprenol (R12075, EC 2.7.8.35). Catalysed by UDP-GlcNAc:undecaprenyl-phosphate/decaprenyl-phosphate GlcNAc-1-phosphate transferase: wecA (NCTC13334_01456).
(2) GlcNAc-pyrophosphoryldecaprenol + dTDP-L-rhamnose <=> Rhamnosyl-N-acetyl-glucosaminyl-decaprenyl diphosphate. Reaction R12077. No gene is listed for this step.
(3) Rhamnosyl-N-acetyl-glucosaminyl-decaprenyl diphosphate + UDP-alpha-D-galactofuranose <=> Glycolipid 3. UDP-alpha-D-galactofuranose + Rhamnosyl-N-acetyl-glucosaminyl-decaprenyl diphosphate <=> UDP + Glycolipid 3 (R12078, EC 2.4.1.287). Catalysed by rhamnopyranosyl-N-acetylglucosaminyl-diphospho-decaprenol beta-1,3/1,4-galactofuranosyltransferase: glfT1 (NCTC13334_00997).
(4) Glycolipid 3 <=> Glycolipid 4. UDP-alpha-D-galactofuranose + Glycolipid 3 <=> UDP + Glycolipid 4 (R12079, EC 2.4.1.287). Catalysed by rhamnopyranosyl-N-acetylglucosaminyl-diphospho-decaprenol beta-1,3/1,4-galactofuranosyltransferase: glfT1.
(5) Glycolipid 4 <=> Glycolipid 5. Reaction R12080. No gene is listed for this step.

C10-C20 isoprenoid biosynthesis, bacteria (module M00364, partly present)
(1) Dimethylallyl diphosphate + Isopentenyl diphosphate <=> Geranyl diphosphate. Dimethylallyl diphosphate + Isopentenyl diphosphate <=> Diphosphate + Geranyl diphosphate (R01658, EC 2.5.1.1). Catalysed by farnesyl diphosphate synthase: ispA (NCTC13334_01580).
(2) Geranyl diphosphate + Isopentenyl diphosphate <=> trans,trans-Farnesyl diphosphate. Geranyl diphosphate + Isopentenyl diphosphate <=> Diphosphate + trans,trans-Farnesyl diphosphate (R02003, EC 2.5.1.10). Catalysed by farnesyl diphosphate synthase: ispA.
(3) trans,trans-Farnesyl diphosphate + Isopentenyl diphosphate <=> Geranylgeranyl diphosphate. Reaction R02061. No gene is listed for this step.

Guanine ribonucleotide degradation, GMP => Urate (module M00959, partly present)
(1) GMP <=> Guanosine. GMP + H2O <=> Guanosine + Orthophosphate (R01227, EC 3.1.3.5). Catalysed by 5'/3'-nucleotidase: surE; 5'-nucleotidase / UDP-sugar diphosphatase: ushA.
(2) Guanosine <=> Guanine. Guanosine + Orthophosphate <=> Guanine + alpha-D-Ribose 1-phosphate (R02147, EC 2.4.2.1). Catalysed by purine-nucleoside phosphorylase: deoD; purine-nucleoside/S-methyl-5'-thioadenosine phosphorylase / adenosine deaminase: trmU.
(3) Guanine <=> Xanthine. Reaction R01676. No gene is listed for this step.
(4) Xanthine <=> Urate. Reaction R02103 or R02107. No gene is listed for this step.

GDP-DDmanHep biosynthesis, sedoheptulose-7P => GDP-DDmanHep (module M01028, partly present)
(1) Sedoheptulose 7-phosphate <=> D-glycero-alpha-D-manno-Heptose 7-phosphate (R09769, EC 5.3.1.28). Catalysed by D-sedoheptulose 7-phosphate isomerase: gmhA.
(2) D-glycero-alpha-D-manno-Heptose 7-phosphate <=> D-glycero-alpha-D-manno-Heptose 1,7-bisphosphate. Reaction R09770. No gene is listed for this step.
(3) D-glycero-alpha-D-manno-Heptose 1,7-bisphosphate <=> D-glycero-alpha-D-manno-Heptose 1-phosphate. D-glycero-alpha-D-manno-Heptose 1,7-bisphosphate + H2O <=> D-glycero-alpha-D-manno-Heptose 1-phosphate + Orthophosphate (R09771, EC 3.1.3.83). Catalysed by D-glycero-D-manno-heptose 1,7-bisphosphate phosphatase: gmhB.
(4) D-glycero-alpha-D-manno-Heptose 1-phosphate <=> GDP-D-glycero-alpha-D-manno-heptose. Reaction R09772. No gene is listed for this step.

GDP-Man biosynthesis, Fru-6P => GDP-Man (module M01000, partly present)
(1) D-Fructose 6-phosphate <=> D-Mannose 6-phosphate. D-Mannose 6-phosphate <=> D-Fructose 6-phosphate (R00772, EC 5.3.1.8). Catalysed by mannose-6-phosphate isomerase: pmi (NCTC13334_01966).
(2) D-Mannose 6-phosphate <=> D-Mannose 1-phosphate (R01818, EC 5.4.2.8). Catalysed by phosphomannomutase: pgmB (NCTC13334_00880).
(3) D-Mannose 1-phosphate <=> GDP-mannose. Reaction R00885. No gene is listed for this step.

Further reactions
- 3-Oxopropanoate <=> 3-Hydroxypropanoate. 3-Hydroxypropanoate + NADP+ <=> 3-Oxopropanoate + NADPH + H+ (R09289, EC 1.1.1.-). Catalysed by 3-hydroxy acid dehydrogenase / malonic semialdehyde reductase: ydfG (NCTC13334_01782).
- Acetaldehyde <=> Acetyl-CoA. Acetaldehyde + CoA + NAD+ <=> Acetyl-CoA + NADH + H+ (R00228, EC 1.2.1.10). Catalysed by acetaldehyde dehydrogenase / alcohol dehydrogenase: adhE (NCTC13334_01264).
- 2-Oxoglutarate <=> L-Glutamate. L-Glutamate + NADP+ + H2O <=> 2-Oxoglutarate + Ammonia + NADPH + H+ (R00248, EC 1.4.1.4). Catalysed by glutamate dehydrogenase (NADP+): gdhA (NCTC13334_01044).
- D-Erythrose 4-phosphate + Glycerone phosphate <=> Sedoheptulose 1,7-bisphosphate. Sedoheptulose 1,7-bisphosphate <=> Glycerone phosphate + D-Erythrose 4-phosphate (R01829, EC 4.1.2.13). Catalysed by fructose-bisphosphate aldolase, class II: fbaA.
- 5'-Methylthioadenosine <=> 5-Methylthio-D-ribose. 5'-Methylthioadenosine + H2O <=> Adenine + 5-Methylthio-D-ribose (R01401, EC 3.2.2.9). Catalysed by adenosylhomocysteine nucleosidase: mtnN.
- 5'-Methylthioadenosine <=> S-Methyl-5-thio-D-ribose 1-phosphate. 5'-Methylthioadenosine + Orthophosphate <=> Adenine + S-Methyl-5-thio-D-ribose 1-phosphate (R01402, EC 2.4.2.28). Catalysed by purine-nucleoside/S-methyl-5'-thioadenosine phosphorylase / adenosine deaminase: trmU.
- 2-Phosphoglycolate <=> Glycolate. 2-Phosphoglycolate + H2O <=> Glycolate + Orthophosphate (R01334, EC 3.1.3.18). Catalysed by phosphoglycolate phosphatase: gph (NCTC13334_00756).
- Glycine <=> Ammonia. Glycine + Tetrahydrofolate + NAD+ <=> 5,10-Methylenetetrahydrofolate + Ammonia + CO2 + NADH + H+ (R01221, EC 1.4.1.27). Catalysed by dihydrolipoyl dehydrogenase: lpdA.
- Uridine <=> alpha-D-Ribose 1-phosphate. Uridine + Orthophosphate <=> Uracil + alpha-D-Ribose 1-phosphate (R01876, EC 2.4.2.3). Catalysed by uridine phosphorylase: udp (NCTC13334_00643).
- Adenylyl-[sulfur-carrier protein] <=> Thiocarboxy-[sulfur-carrier protein]. [Enzyme]-S-sulfanylcysteine + Adenylyl-[sulfur-carrier protein] + Reduced acceptor <=> AMP + Thiocarboxy-[sulfur-carrier protein] + [Enzyme]-cysteine + Acceptor (R07461, EC 2.8.1.4). Catalysed by tRNA uracil 4-sulfurtransferase: thiI (NCTC13334_01582).
- 3,4-Dihydroxy-L-phenylalanine <=> 4,5-seco-Dopa. 3,4-Dihydroxy-L-phenylalanine + Oxygen <=> 4,5-seco-Dopa (R08836, EC 1.13.11.-). Catalysed by 4,5-DOPA dioxygenase extradiol: ygiD (NCTC13334_01707).
- Coproporphyrin III <=> Fe-coproporphyrin III. Fe-coproporphyrin III + 2 H+ <=> Coproporphyrin III + Fe2+ (R11329, EC 4.99.1.9). Catalysed by protoporphyrin/coproporphyrin ferrochelatase: hemH_1.
- Nicotinate D-ribonucleotide <=> Deamino-NAD+. ATP + Nicotinate D-ribonucleotide <=> Diphosphate + Deamino-NAD+ (R03005, EC 2.7.7.1). Catalysed by HTH-type transcriptional regulator, transcriptional repressor of NAD biosynthesis genes: nadR (NCTC13334_00329).
- (Z)-But-2-ene-1,2,3-tricarboxylate <=> (2S,3R)-3-Hydroxybutane-1,2,3-tricarboxylate. (2S,3R)-3-Hydroxybutane-1,2,3-tricarboxylate <=> (Z)-But-2-ene-1,2,3-tricarboxylate + H2O (R04425, EC 4.2.1.99). Catalysed by aconitate hydratase 2 / 2-methylisocitrate dehydratase: acnB.
- L-Leucine <=> 4-Methyl-2-oxopentanoate. L-Leucine + 2-Oxoglutarate <=> 4-Methyl-2-oxopentanoate + L-Glutamate (R01090, EC 2.6.1.42). Catalysed by branched-chain amino acid aminotransferase: ilvE.
- Oxaloacetate <=> L-Aspartate. L-Aspartate + 2-Oxoglutarate <=> Oxaloacetate + L-Glutamate (R00355, EC 2.6.1.1). Catalysed by aspartate aminotransferase: aspC.
- Pyruvate <=> L-Alanine. L-Alanine + 2-Oxoglutarate <=> Pyruvate + L-Glutamate (R00258, EC 2.6.1.2). Catalysed by alanine-synthesizing transaminase: NCTC13334_01270.
- Anthraniloyl-CoA <=> 2-Methylquinolin-4-ol. Anthraniloyl-CoA + 2 Malonyl-CoA <=> 2-Methylquinolin-4-ol + 3 CO2 + 3 CoA (R12049, EC 2.3.1.-). Catalysed by acyl carrier protein: acp_1 (NCTC13334_00384), acp_2 (NCTC13334_00385), acp_3 (NCTC13334_00619), acpP (NCTC13334_00844).
- Indoleglycerol phosphate <=> Indole. Indoleglycerol phosphate <=> Indole + D-Glyceraldehyde 3-phosphate (R02340, EC 4.2.1.20). Catalysed by tryptophan synthase alpha chain: trpA; tryptophan synthase beta chain: trpB.
- CO2 <=> Formate. CO2 + Hydrogen <=> Formate (R12754, EC 1.17.98.5). Catalysed by formate dehydrogenase (hydrogenase) / hydrogen-dependent carbon dioxide reductase: fdhF (NCTC13334_00723).
- 5,10-Methylenetetrahydrofolate <=> 5-Methyltetrahydrofolate. 5-Methyltetrahydrofolate + NAD+ <=> 5,10-Methylenetetrahydrofolate + NADH + H+ (R07168, EC 1.5.1.54). Catalysed by methylenetetrahydrofolate reductase (NADH): metF (NCTC13334_01479).
- 2-Oxo-3-hydroxy-4-phosphobutanoate <=> O-Phospho-4-hydroxy-L-threonine. O-Phospho-4-hydroxy-L-threonine + 2-Oxoglutarate <=> 2-Oxo-3-hydroxy-4-phosphobutanoate + L-Glutamate (R05085, EC 2.6.1.52). Catalysed by phosphoserine aminotransferase: serC.
- Pyridoxine phosphate <=> Pyridoxal phosphate. Pyridoxine phosphate + Oxygen <=> Hydrogen peroxide + Pyridoxal phosphate (R00278, EC 1.4.3.5). Catalysed by pyridoxamine 5'-phosphate oxidase: pdxH (NCTC13334_00686).
- Thiamin monophosphate <=> Thiamine. Thiamin monophosphate + H2O <=> Thiamine + Orthophosphate (R02135, EC 3.1.3.100). Catalysed by ribosome biogenesis GTPase / thiamine phosphate phosphatase: rsgA (NCTC13334_01970).
